Carbon fixation in photosynthetic organisms in Streptococcus agalactiae
Subsystem of 1311.983 (emmamglass/PATHGENN), a genome-scale metabolic model of Streptococcus agalactiae. It holds 3 reactions and 6 genes.
The model file names no subsystems; reactions are grouped by the subsystem or pathway that their identifiers have in BiGG, VMH, KEGG or MetaCyc, so a group may be only a fragment of its pathway.
Identifiers like sag:SAG0200 are KEGG genes, often of other species, which seem to stand in for this genome's matching genes.

reaction | equation | compartment | EC | gene rule | PMID
Transketolase, Putative | D-fructose-6-phosphate + Glyceraldehyde3-phosphate <-> D-Xylulose5-phosphate + D-Erythrose4-phosphate | cytosol | 2.2.1.1 | sag:SAG0200 or sag:SAG0199 or sak:SAK_0350 or apv:Apar_0129 | -
Sedoheptulose 1,7-Bisphosphate D-Glyceraldehyde-3-Phosphate-Lyase | Glycerone-phosphate + D-Erythrose4-phosphate <-> Sedoheptulose 1,7-bisphosphate | cytosol | 4.1.2.-, 4.1.2.13 | sag:SAG0127 | -
D-fructose-6-phosphate D-erythrose-4-phosphate-lyase (adding phosphate, acetyl-phosphate-forming) | 6-O-phosphonato-beta-D-fructofuranose + Phosphate -> H2O + Acetylphosphate + D-Erythrose4-phosphate | cytosol | 4.1.2.22 | sagt:GBSCOH1_1646 | -

Genes: sag:SAG0127, sag:SAG0200, sag:SAG0199, sak:SAK_0350, apv:Apar_0129, sagt:GBSCOH1_1646